One subsystem of Path2Models BMID000000140886, a genome-scale metabolic model of Salmonella typhimurium (strain D23580): 16 reactions and 23 genes.
The model assigns no subsystems; reactions are grouped by the KEGG pathway of their KEGG reaction, so a group may be only a fragment of its pathway. Arrows are two-way because the pipeline did not curate directions.

reaction | equation | compartment | EC | gene rule | PMID
Acetyl-CoA:acetyl-CoA C-acetyltransferase | CoA + acetoacetyl-CoA(4-) <=> 2 acetyl-CoA(4-) | intracellular | 2.3.1.16, 2.3.1.9 | STMMW_29811 | -
1-Deoxy-D-xylulose-5-phosphate pyruvate-lyase (carboxylating) | H(+) + pyruvate + D-glyceraldehyde 3-phosphate <=> CO(2) + 1-deoxy-D-xylulose 5-phosphate(2-) | intracellular | 2.2.1.7 | STMMW_04921 or MetaCyc_GH9O_3154_MONOMER | -
1-Deoxy-D-xylulose-5-phosphate isomeroreductase | H(+) + NADPH + 1-deoxy-D-xylulose 5-phosphate(2-) <=> 2-C-methyl-D-erythritol 4-phosphate(2-) + NADP(+) | intracellular | 1.1.1.267 | STMMW_02261 or MetaCyc_GH9O_281_MONOMER | -
CTP: 2-C-Methyl-D-erythritol 4-phosphate cytidylyltransferase | H(+) + diphosphate(3-) + 4-CDP-2-C-methyl-D-erythritol(2-) <=> H(+) + 2-C-methyl-D-erythritol 4-phosphate(2-) + CTP(3-) | intracellular | 2.7.7.60 | STMMW_28931 or MetaCyc_GH9O_3635_MONOMER | -
dimethyallyl diphosphate:NADP+ oxidoreductase | Dimethylallyl diphosphate + H2O + NADP(+) <=> H(+) + NADPH + 1-hydroxy-2-methyl-2-(E)-butenyl 4-diphosphate | intracellular | 1.17.1.2 | STMMW_00501 or MetaCyc_GH9O_58_MONOMER | -
(E)-4-hydroxy-3-methylbut-2-en-1-yl-diphosphate:oxidized ferredoxin oxidoreductase (hydrating) | H(+) + 2-C-methyl-D-erythritol 2,4-cyclic diphosphate(2-) + 2 reduced ferredoxin <=> 2 oxidized ferredoxin + H2O + 1-hydroxy-2-methyl-2-(E)-butenyl 4-diphosphate | intracellular | 1.17.7.1 | STMMW_25401 or MetaCyc_GH9O_415_MONOMER | -
R08210 | Dimethylallyl diphosphate + H2O + NAD(+) <=> H(+) + NADH(2-) + 1-hydroxy-2-methyl-2-(E)-butenyl 4-diphosphate | intracellular | 1.17.1.2 | STMMW_00501 | -
isopentenyl-diphosphate:NAD(P)+ oxidoreductase | H2O + NADP(+) + Isopentenyl diphosphate <=> H(+) + NADPH + 1-hydroxy-2-methyl-2-(E)-butenyl 4-diphosphate | intracellular | 1.17.1.2 | STMMW_00501 or MetaCyc_GH9O_58_MONOMER | -
isopentenyl-diphosphate:NAD+ oxidoreductase | H2O + NAD(+) + Isopentenyl diphosphate <=> H(+) + NADH(2-) + 1-hydroxy-2-methyl-2-(E)-butenyl 4-diphosphate | intracellular | 1.17.1.2 | STMMW_00501 | -
ATP:4-(Cytidine 5'-diphospho)-2-C-methyl-D-erythritol 2-phosphotransferase | H(+) + 4-CDP-2-C-methyl-D-erythritol 2-phosphate + ADP <=> 4-CDP-2-C-methyl-D-erythritol(2-) + ATP | intracellular | 2.7.1.148 | STMMW_17711 or MetaCyc_GH9O_1447_MONOMER | -
2-Phospho-4-(cytidine 5'-diphospho)-2-C-methyl-D-erythritol CMP-lyase (cyclizing) | 4-CDP-2-C-methyl-D-erythritol 2-phosphate <=> 2-C-methyl-D-erythritol 2,4-cyclic diphosphate(2-) + CMP | intracellular | 4.6.1.12 | STMMW_28921 or MetaCyc_GH9O_3634_MONOMER | -
Isopentenyl-diphosphate delta3-delta2-isomerase | Dimethylallyl diphosphate <=> Isopentenyl diphosphate | intracellular | 5.3.3.2 | STMMW_29991 or MetaCyc_GH9O_3776_MONOMER | -
GPPSYN-RXN | Dimethylallyl diphosphate + Isopentenyl diphosphate <=> Geranyl diphosphate + diphosphate(3-) | intracellular | 2.5.1.1, 2.5.1.10, 2.5.1.29 | STMMW_04931 or MetaCyc_GH9O_3153_MONOMER | -
Geranyl-diphosphate:isopentenyl-diphosphate geranyltrans-transferase | Geranyl diphosphate + Isopentenyl diphosphate <=> diphosphate(3-) + Farnesyl diphosphate | intracellular | 2.5.1.1, 2.5.1.10, 2.5.1.29 | STMMW_04931 or MetaCyc_GH9O_3153_MONOMER | -
(2E,6E)-farnesyl-diphosphate:isopentenyl-diphosphate cistransferase (adding 8 isopentenyl units) | Farnesyl diphosphate + 8 Isopentenyl diphosphate <=> 8 diphosphate(3-) + Undecaprenyl diphosphate | intracellular | 2.5.1.31 | STMMW_02271 or MetaCyc_GH9O_283_MONOMER | -
(2E,6E)-farnesyl-diphosphate:isopentenyl-diphosphate farnesyltranstransferase (adding 5 isopentenyl units) | Farnesyl diphosphate + 5 Isopentenyl diphosphate <=> 5 diphosphate(3-) + all-trans-Octaprenyl diphosphate | intracellular | 2.5.1.90 | STMMW_33041 or MetaCyc_GH9O_4112_MONOMER | -

Genes: STMMW_29811, STMMW_04921, MetaCyc_GH9O_3154_MONOMER, STMMW_02261, MetaCyc_GH9O_281_MONOMER, STMMW_28931, MetaCyc_GH9O_3635_MONOMER, STMMW_17711, MetaCyc_GH9O_1447_MONOMER, STMMW_28921, MetaCyc_GH9O_3634_MONOMER, STMMW_25401, MetaCyc_GH9O_415_MONOMER, STMMW_00501, MetaCyc_GH9O_58_MONOMER, STMMW_29991, MetaCyc_GH9O_3776_MONOMER, STMMW_04931, MetaCyc_GH9O_3153_MONOMER, STMMW_02271, MetaCyc_GH9O_283_MONOMER, STMMW_33041, MetaCyc_GH9O_4112_MONOMER

Subsystem: Terpenoid backbone biosynthesis